AGORA 1.03 Helicobacter canadensis MIT 98-5491: Terpenoid backbone biosynthesis
Organism: Helicobacter canadensis MIT 98-5491
13 reactions and 6 genes.

- Glyceraldehyde 3-phosphate + H+ + pyruvate => CO2 + 1-deoxy-D-xylulose 5-phosphate in the cytosol. 1-deoxy-D-xylulose 5-phosphate synthase (EC 2.2.1.7), encoded by 537970.15.peg.951.
- 1-deoxy-D-xylulose 5-phosphate + H+ + NADPH <=> 2-C-methyl-D-erythritol 4-phosphate + NADP+ in the cytosol. 1-deoxy-D-xylulose reductoisomerase, reversible, encoded by 537970.15.peg.282.
- 2-C-methyl-D-erythritol 4-phosphate + CTP + H+ => 4-(cytidine 5-diphospho)-2-C-methyl-D-erythritol + Diphosphate in the cytosol. 2-C-methyl-D-erythritol 4-phosphate cytidylyltransferase (EC 2.7.7.60), encoded by 537970.15.peg.994.
- 4-(cytidine 5-diphospho)-2-C-methyl-D-erythritol + ATP => 2-phospho-4-(cytidine 5-diphospho)-2-C-methyl-D-erythritol + ADP + H+ in the cytosol. 4-(cytidine 5-diphospho)-2-C-methyl-D-erythritol kinase (EC 2.7.1.148), encoded by 537970.15.peg.860.
- 2-phospho-4-(cytidine 5-diphospho)-2-C-methyl-D-erythritol => 2-C-methyl-D-erythritol 2,4-cyclodiphosphate + CMP in the cytosol. 2-C-methyl-D-erythritol 2,4-cyclodiphosphate synthase (EC 4.6.1.12), encoded by 537970.15.peg.994.
- 2-C-methyl-D-erythritol 2,4-cyclodiphosphate + NADH => 1-hydroxy-2-methyl-2-(E)-butenyl 4-diphosphate + H2O + NAD+ in the cytosol. 2C-methyl-D-erythritol 2,4 cyclodiphosphate dehydratase, encoded by 537970.15.peg.1476.
- 1-hydroxy-2-methyl-2-(E)-butenyl 4-diphosphate + H+ + NADH => Dimethylallyl diphosphate + H2O + NAD+ in the cytosol. 1-hydroxy-2-methyl-2-(E)-butenyl 4-diphosphate reductase (dmpp) (EC 1.17.1.2), encoded by 537970.15.peg.647.
- 1-hydroxy-2-methyl-2-(E)-butenyl 4-diphosphate + H+ + NADPH <=> Dimethylallyl diphosphate + H2O + NADP+ in the cytosol. 4-hydroxy-3-methylbut-2-enyl diphosphate reductase (NADP), reversible, encoded by 537970.15.peg.647.
- 1-hydroxy-2-methyl-2-(E)-butenyl 4-diphosphate + H+ + NADH => H2O + Isopentenyl diphosphate + NAD+ in the cytosol. 1-hydroxy-2-methyl-2-(E)-butenyl 4-diphosphate reductase (ipdp) (EC 1.17.1.2), encoded by 537970.15.peg.647.
- all-trans-Heptaprenyl diphosphate + Isopentenyl diphosphate => all-trans-Octaprenyl diphosphate + Diphosphate in the cytosol. all-trans-Heptaprenyltransferase, no gene assigned.
- all-trans-Hexaprenyl diphosphate + Isopentenyl diphosphate => all-trans-Heptaprenyl diphosphate + Diphosphate in the cytosol. trans-hexaprenyltranstransferase (EC 2.5.1.-), no gene assigned.
- Farnesyl diphosphate + 3 Isopentenyl diphosphate => all-trans-Hexaprenyl diphosphate + 3 Diphosphate in the cytosol. Hexaprenyl-pyrophosphate-synthase, no gene assigned.
- 1-hydroxy-2-methyl-2-(E)-butenyl 4-diphosphate + H+ + NADPH => H2O + Isopentenyl diphosphate + NADP+ in the cytosol. isopentenyl-diphosphateNAD(P)+ oxidoreductase, encoded by 537970.15.peg.647.

Genes: 537970.15.peg.860, 537970.15.peg.647, 537970.15.peg.282, 537970.15.peg.951, 537970.15.peg.1476, 537970.15.peg.994